Nitrotoluene degradation in Anabaena cylindrica (strain ATCC 27899 / PCC 7122)
Subsystem of Path2Models BMID000000142405, a genome-scale metabolic model of Anabaena cylindrica (strain ATCC 27899 / PCC 7122). It holds 4 reactions and 3 genes.
The model assigns no subsystems; reactions are grouped by the KEGG pathway of their KEGG reaction, so a group may be only a fragment of its pathway. Arrows are two-way because the pipeline did not curate directions.

1. R08034 (MNXR17778_i), EC 1.12.7.2, 1.12.99.6, 1.2.7.1, 1.2.7.4, 1.2.99.2, 2.1.1.245
   2,4-Diamino-6-nitrotoluene <-> 2,4-Diamino-6-hydroxylaminotoluene  (intracellular)
   Genes: Anacy_1793 or Anacy_1794
   KEGG R08034

2. R08042 (MNXR17785_i), EC 1.-.-.-
   H2O + 2-hydroxylamino-4,6-dinitrotoluene + 2 NAD(+) <-> 2 H(+) + 2 NADH(2-) + 2,4,6-trinitrotoluene  (intracellular)
   Genes: Anacy_1366
   KEGG R08042

3. R08017 (MNXR17762_i), EC 1.-.-.-
   2 H(+) + 2 NADH(2-) + 2,4,6-trinitrotoluene <-> 4-hydroxylamino-2,6-dinitrotoluene + H2O + 2 NAD(+)  (intracellular)
   Genes: Anacy_1366
   KEGG R08017

4. R08014 (MNXR8970_i), EC 1.-.-.-, 1.7.1.-
   2 H(+) + 2,4,6-trinitrotoluene + 2 NADPH <-> 4-hydroxylamino-2,6-dinitrotoluene + H2O + 2 NADP(+)  (intracellular)
   Genes: Anacy_1366
   KEGG R08014